# Metabolic pathways - Atta cephalotes (leaf cutting ant) (part 3 of 9)
KEGG pathway acep01100
Organism: Atta cephalotes (leaf cutting ant) (Eukaryotes > Animals > Insects > Hymenoptera)
The steps and any description are KEGG's general ones. This genome's genes are matched to them by orthology.

## Coenzyme A biosynthesis, pantothenate => CoA (module M00120, complete in this genome)
3) (R)-4'-Phosphopantothenoyl-L-cysteine <=> Pantetheine 4'-phosphate. (R)-4'-Phosphopantothenoyl-L-cysteine <=> Pantetheine 4'-phosphate + CO2 (R03269, EC 4.1.1.36). Catalysed by phosphopantothenoylcysteine decarboxylase: Ppcdc (105619126).
4) Pantetheine 4'-phosphate <=> Dephospho-CoA. ATP + Pantetheine 4'-phosphate <=> Diphosphate + Dephospho-CoA (R03035, EC 2.7.7.3). Catalysed by phosphopantetheine adenylyltransferase / dephospho-CoA kinase: Ppat-Dpck (105622466).
5) Dephospho-CoA <=> CoA. ATP + Dephospho-CoA <=> ADP + CoA (R00130, EC 2.7.1.24). Catalysed by phosphopantetheine adenylyltransferase / dephospho-CoA kinase: Ppat-Dpck.

## Sphingosine biosynthesis (module M00099, complete in this genome)
1) Palmitoyl-CoA <=> 3-Dehydrosphinganine. Palmitoyl-CoA + L-Serine <=> 3-Dehydrosphinganine + CoA + CO2 (R01281, EC 2.3.1.50). Catalysed by serine palmitoyltransferase: Spt-I (105619528), lace (105625712).
2) 3-Dehydrosphinganine <=> Sphinganine. Sphinganine + NADP+ <=> 3-Dehydrosphinganine + NADPH + H+ (R02978, EC 1.1.1.102). Catalysed by 3-dehydrosphinganine reductase: Kdsr (105619071).
3) Sphinganine <=> Dihydroceramide. Acyl-CoA + Sphinganine <=> CoA + Dihydroceramide (R06517, EC 2.3.1.291). Catalysed by sphingoid base N-palmitoyltransferase: schlank (105623188).
4) Dihydroceramide <=> N-Acylsphingosine. Dihydroceramide + 2 Ferrocytochrome b5 + Oxygen + 2 H+ <=> N-Acylsphingosine + 2 Ferricytochrome b5 + 2 H2O (R06519, EC 1.14.19.17). Catalysed by sphingolipid 4-desaturase/C4-monooxygenase: ifc (105624284).
5) N-Acylsphingosine <=> Sphingosine. N-Acylsphingosine + H2O <=> Fatty acid + Sphingosine (R01494, EC 3.5.1.23). Catalysed by alkaline ceramidase: bwa (105625079); neutral ceramidase: CDase (105617928).

## N-glycan precursor trimming (module M00073, complete in this genome)
1) (Glc)3 (GlcNAc)2 (Man)9 (Asn)1 <=> (Glc)2 (GlcNAc)2 (Man)9 (Asn)1. H2O + G00009 <=> beta-D-Glucose + G00171 (R05979, EC 3.2.1.106). Catalysed by mannosyl-oligosaccharide glucosidase: GCS1 (105621167).
2) (Glc)2 (GlcNAc)2 (Man)9 (Asn)1 <=> (Glc)1 (GlcNAc)2 (Man)9 (Asn)1. H2O + G00171 <=> D-Glucose + G00010 (R05980, EC 3.2.1.207). Catalysed by mannosyl-oligosaccharide alpha-1,3-glucosidase: GCS2alpha (105618699).
3) (Glc)1 (GlcNAc)2 (Man)9 (Asn)1 <=> (GlcNAc)2 (Man)9 (Asn)1. H2O + G00010 <=> D-Glucose + G00011 (R05981, EC 3.2.1.207). Catalysed by mannosyl-oligosaccharide alpha-1,3-glucosidase: GCS2alpha.
4) (GlcNAc)2 (Man)9 (Asn)1 <=> (GlcNAc)2 (Man)8 (Asn)1. H2O + G00011 <=> D-Mannose + G10694 (R06722, EC 3.2.1.209). Catalysed by endoplasmic reticulum Man9GlcNAc2 1,2-alpha-mannosidase: alpha-Man-Ib (105622350).
5) (GlcNAc)2 (Man)8 (Asn)1 <=> (GlcNAc)2 (Man)5 (Asn)1. G10694 + 3 H2O <=> G00012 + 3 D-Mannose (R12479, EC 3.2.1.113). Catalysed by mannosyl-oligosaccharide alpha-1,2-mannosidase: alpha-Man-Ia (105620656).

## Molybdenum cofactor biosynthesis, GTP => molybdenum cofactor (module M00880, complete in this genome)
1) GTP <=> (8S)-3',8-Cyclo-7,8-dihydroguanosine 5'-triphosphate. GTP + S-Adenosyl-L-methionine + Reduced acceptor <=> (8S)-3',8-Cyclo-7,8-dihydroguanosine 5'-triphosphate + 5'-Deoxyadenosine + L-Methionine + Acceptor (R09394, EC 4.1.99.22). Catalysed by GTP 3',8-cyclase / cyclic pyranopterin monophosphate synthase: Mocs1 (105617035).
2) (8S)-3',8-Cyclo-7,8-dihydroguanosine 5'-triphosphate <=> Precursor Z. (8S)-3',8-Cyclo-7,8-dihydroguanosine 5'-triphosphate + H2O <=> Precursor Z + Diphosphate (R11372, EC 4.6.1.17). Catalysed by GTP 3',8-cyclase / cyclic pyranopterin monophosphate synthase: Mocs1.
3) Precursor Z <=> Molybdopterin. Precursor Z + 2 Thiocarboxy-[sulfur-carrier protein] <=> Molybdopterin + 2 Sulfur-carrier protein (R09395, EC 2.8.1.12). Catalysed by molybdopterin synthase catalytic subunit: Mocs2B (105617666).
4) Molybdopterin <=> Adenylated molybdopterin. ATP + Molybdopterin <=> Diphosphate + Adenylated molybdopterin (R09726, EC 2.7.7.75). Catalysed by gephyrin: 105618243, 105618410, 105618411, 105619130, cin (105619632).
5) Adenylated molybdopterin <=> Molybdoenzyme molybdenum cofactor. Adenylated molybdopterin + Molybdate <=> Molybdoenzyme molybdenum cofactor + AMP + H2O (R09735, EC 2.10.1.1). Catalysed by gephyrin: 105618243, 105618410, 105618411, 105619130, cin.

## Guanine ribonucleotide degradation, GMP => Urate (module M00959, complete in this genome)
1) GMP <=> Guanosine. GMP + H2O <=> Guanosine + Orthophosphate (R01227, EC 3.1.3.5). Catalysed by 5'-nucleotidase: Nt5b; 5'-nucleotidase: 105623841.
2) Guanosine <=> Guanine. Guanosine + Orthophosphate <=> Guanine + alpha-D-Ribose 1-phosphate (R02147, EC 2.4.2.1). Catalysed by purine-nucleoside phosphorylase: 105621914.
3) Guanine <=> Xanthine. Guanine + H2O <=> Xanthine + Ammonia (R01676, EC 3.5.4.3). Catalysed by guanine deaminase: DhpD (105618051).
4) Xanthine <=> Urate. Reaction R02103 (105621442, 105621443, 105621444, ry), as in step 7 of module M00958. Alternatively: Reaction R02107 (105621442, 105621443, 105621444, ry), as in step 7 of module M00958.

## Methionine degradation (module M00035, complete in this genome)
1) L-Methionine <=> S-Adenosyl-L-methionine. Orthophosphate + Diphosphate + S-Adenosyl-L-methionine <=> ATP + L-Methionine + H2O (R00177, EC 2.5.1.6). Catalysed by S-adenosylmethionine synthetase: Sam-S (105623300).
2) S-Adenosyl-L-methionine <=> S-Adenosyl-L-homocysteine. S-Adenosyl-L-methionine + DNA cytosine <=> S-Adenosyl-L-homocysteine + 5-Methylcytosine in DNA (R04858, EC 2.1.1.37). Catalysed by DNA (cytosine-5)-methyltransferase 1: Dnmt1a (105624202).
3) S-Adenosyl-L-homocysteine <=> L-Homocysteine. S-Adenosyl-L-homocysteine + H2O <=> Adenosine + L-Homocysteine (R00192, EC 3.13.2.1). Catalysed by adenosylhomocysteinase: Ahcy (105621099), 105623507.
4) L-Serine + L-Homocysteine <=> L-Cystathionine. L-Serine + L-Homocysteine <=> L-Cystathionine + H2O (R01290, EC 4.2.1.22). Catalysed by cystathionine beta-synthase: Cbs (105621555).

## Adenine ribonucleotide biosynthesis, IMP => ADP,ATP (module M00049, complete in this genome)
1) IMP <=> N6-(1,2-Dicarboxyethyl)-AMP. GTP + IMP + L-Aspartate <=> GDP + Orthophosphate + N6-(1,2-Dicarboxyethyl)-AMP (R01135, EC 6.3.4.4). Catalysed by adenylosuccinate synthase: Adss (105617562).
2) N6-(1,2-Dicarboxyethyl)-AMP <=> AMP. N6-(1,2-Dicarboxyethyl)-AMP <=> Fumarate + AMP (R01083, EC 4.3.2.2). Catalysed by adenylosuccinate lyase: Adsl.
3) AMP => ADP. ATP + AMP <=> 2 ADP (R00127, EC 2.7.4.3). Catalysed by adenylate kinase: Ak2 (105622421), Ak1 (105624251), 105625451; adenylate kinase: Ak6 (105622658), 105623081, 105623212; adenylate/nucleoside-diphosphate kinase: 105619397. Alternatively: Nucleoside triphosphate + AMP <=> NDP + ADP (R00333, EC 2.7.4.10). Catalysed by nucleoside-triphosphate--adenylate kinase: Ak3 (105623641).
4) ADP <=> ATP. ATP + NDP <=> ADP + Nucleoside triphosphate (R00331, EC 2.7.4.6). Catalysed by nucleoside-diphosphate kinase: nmdyn-D7, nmdyn-D6, awd; adenylate/nucleoside-diphosphate kinase: 105619397.

## Inositol phosphate metabolism, PI=> PIP2 => Ins(1,4,5)P3 => Ins(1,3,4,5)P4 (module M00130, complete in this genome)
1) 1-Phosphatidyl-D-myo-inositol <=> 1-Phosphatidyl-1D-myo-inositol 4-phosphate. ATP + 1-Phosphatidyl-D-myo-inositol <=> ADP + 1-Phosphatidyl-1D-myo-inositol 4-phosphate (R03361, EC 2.7.1.67). Catalysed by phosphatidylinositol 4-kinase A: Pi4KIIIalpha (105622202); phosphatidylinositol 4-kinase type 2: Pi4KIIalpha (105624338); phosphatidylinositol 4-kinase B: fwd (105627782).
2) 1-Phosphatidyl-1D-myo-inositol 4-phosphate <=> 1-Phosphatidyl-D-myo-inositol 4,5-bisphosphate. ATP + 1-Phosphatidyl-1D-myo-inositol 4-phosphate <=> ADP + 1-Phosphatidyl-D-myo-inositol 4,5-bisphosphate (R03469, EC 2.7.1.68). Catalysed by 1-phosphatidylinositol-4-phosphate 5-kinase: PIP5K59B (105623690).
3) 1-Phosphatidyl-D-myo-inositol 4,5-bisphosphate <=> D-myo-Inositol 1,4,5-trisphosphate. 1-Phosphatidyl-D-myo-inositol 4,5-bisphosphate + H2O <=> D-myo-Inositol 1,4,5-trisphosphate + 1,2-Diacyl-sn-glycerol (R03435, EC 3.1.4.11). Catalysed by phosphatidylinositol phospholipase C, gamma-1: sl (105624086); phosphatidylinositol phospholipase C, beta: 105617321, 105620891, Plc21C (105621470); phosphatidylinositol phospholipase C, epsilon: 105627765.
4) D-myo-Inositol 1,4,5-trisphosphate <=> 1D-myo-Inositol 1,3,4,5-tetrakisphosphate. ATP + D-myo-Inositol 1,4,5-trisphosphate <=> ADP + 1D-myo-Inositol 1,3,4,5-tetrakisphosphate (R03433, EC 2.7.1.127). Catalysed by 1D-myo-inositol-triphosphate 3-kinase: IP3K1 (105619293).

## Glycosaminoglycan biosynthesis, linkage tetrasaccharide (module M00057, complete in this genome)
1) [Protein]-L-serine <=> (Xyl)1 (Ser)1. UDP-D-xylose + [Protein]-L-serine <=> UDP + G00154 (R05925, EC 2.4.2.26). Catalysed by protein xylosyltransferase: oxt (105619481).
2) (Xyl)1 (Ser)1 <=> (Gal)1 (Xyl)1 (Ser)1. UDP-D-galactose + G00154 <=> UDP + G00155 (R05926, EC 2.4.1.133). Catalysed by xylosylprotein 4-beta-galactosyltransferase: beta4GalT7 (105621491).
3) (Gal)1 (Xyl)1 (Ser)1 <=> (Gal)2 (Xyl)1 (Ser)1. UDP-D-galactose + G00155 <=> UDP + G00156 (R05927, EC 2.4.1.134). Catalysed by galactosylxylosylprotein 3-beta-galactosyltransferase: beta3GalTII (105626882).
4) (Gal)2 (Xyl)1 (Ser)1 <=> (Gal)2 (GlcA)1 (Xyl)1 (Ser)1. UDP-D-glucuronate + G00156 <=> UDP + G00157 (R05928, EC 2.4.1.135). Catalysed by galactosylgalactosylxylosylprotein 3-beta-glucuronosyltransferase 3: GlcAT-I (105617474).

## Glycine cleavage system (module M00621, complete in this genome)
1) Glycine + Lipoylprotein <=> [Protein]-S8-aminomethyldihydrolipoyllysine + CO2 (R03425, EC 1.4.4.2). Catalysed by glycine cleavage system P protein (glycine dehydrogenase): 105622152.
2) [Protein]-S8-aminomethyldihydrolipoyllysine + Tetrahydrofolate <=> Dihydrolipoylprotein + 5,10-Methylenetetrahydrofolate + Ammonia (R04125, EC 2.1.2.10). Catalysed by glycine cleavage system T protein (aminomethyltransferase): 105627512.
3) Dihydrolipoylprotein <=> Lipoylprotein. Dihydrolipoylprotein + NAD+ <=> Lipoylprotein + NADH + H+ (R03815, EC 1.8.1.4). Catalysed by dihydrolipoyl dehydrogenase: 105622182.
4) From the substrate of step 2: Glycine + Tetrahydrofolate <=> Ammonia + 5,10-Methylenetetrahydrofolate. Glycine + Tetrahydrofolate + NAD+ <=> 5,10-Methylenetetrahydrofolate + Ammonia + CO2 + NADH + H+ (R01221, EC 1.4.1.27). Catalysed by glycine cleavage system P protein (glycine dehydrogenase): 105622152; dihydrolipoyl dehydrogenase: 105622182; glycine cleavage system T protein (aminomethyltransferase): 105627512; glycine cleavage system H protein: ppl (105624187).

## Galactose degradation, Leloir pathway, galactose => alpha-D-glucose-1P (module M00632, complete in this genome)
1) D-Galactose <=> alpha-D-Galactose (R10619, EC 5.1.3.3). Catalysed by aldose 1-epimerase: 105621133, 105621183, 105621662.
2) alpha-D-Galactose <=> alpha-D-Galactose 1-phosphate. ATP + alpha-D-Galactose <=> ADP + alpha-D-Galactose 1-phosphate (R01092, EC 2.7.1.6). Catalysed by galactokinase: 105619368.
3) alpha-D-Galactose 1-phosphate + UDP-glucose <=> UDP-alpha-D-galactose + D-Glucose 1-phosphate. UDP-glucose + alpha-D-Galactose 1-phosphate <=> D-Glucose 1-phosphate + UDP-alpha-D-galactose (R00955, EC 2.7.7.12). Catalysed by UDPglucose--hexose-1-phosphate uridylyltransferase: Galt (105620706).
4) UDP-alpha-D-galactose <=> UDP-glucose. UDP-glucose <=> UDP-alpha-D-galactose (R00291, EC 5.1.3.2). Catalysed by UDP-glucose 4-epimerase: 105619916, Gale (105625861).

## Fatty acid biosynthesis, initiation (module M00082, complete in this genome)
1) Acetyl-CoA <=> Malonyl-CoA. ATP + Acetyl-CoA + HCO3- <=> ADP + Orthophosphate + Malonyl-CoA (R00742, EC 6.4.1.2). Catalysed by acetyl-CoA carboxylase / biotin carboxylase 1: ACC (105620152).
2) Malonyl-CoA <=> Malonyl-[acyl-carrier protein]. Malonyl-CoA + Acyl-carrier protein <=> CoA + Malonyl-[acyl-carrier protein] (R01626, EC 2.3.1.39, 2.3.1.85). Catalysed by [acyl-carrier-protein] S-malonyltransferase: beg (105624709); fatty acid synthase, animal type: FASN1, 105621803, 105621939, 105621944, FASN3, 105626590.
3) From the substrate of step 1: Acetyl-CoA <=> Acetyl-[acyl-carrier protein]. Acetyl-CoA + Acyl-carrier protein <=> CoA + Acetyl-[acyl-carrier protein] (R01624, EC 2.3.1.85). Catalysed by fatty acid synthase, animal type: FASN1, 105621803, 105621939, 105621944, FASN3, 105626590.
4) Acetyl-[acyl-carrier protein] + Malonyl-[acyl-carrier protein] <=> Acetoacetyl-[acp]. Reaction R04355 (FASN1, 105621803, 105621939, 105621944, FASN3, 105626590, 105619582), as in step 1 of module M00083.

## Triacylglycerol biosynthesis (module M00089, complete in this genome)
1) sn-Glycerol 3-phosphate <=> 1-Acyl-sn-glycerol 3-phosphate. sn-Glycerol 3-phosphate + Acyl-CoA <=> 1-Acyl-sn-glycerol 3-phosphate + CoA (R00851, EC 2.3.1.15). Catalysed by glycerol-3-phosphate O-acyltransferase 1/2: mino (105618512); glycerol-3-phosphate O-acyltransferase 3/4: Gpat4 (105618500).
2) 1-Acyl-sn-glycerol 3-phosphate <=> Phosphatidate. Phosphatidate + CoA <=> 1-Acyl-sn-glycerol 3-phosphate + Acyl-CoA (R02241, EC 2.3.1.51). Catalysed by lysophosphatidate acyltransferase: Agpat1 (105619932); lysophospholipid acyltransferase 1/2: oys (105624643); lysophosphatidic acid acyltransferase / lysophosphatidylinositol acyltransferase: 105625636.
3) Phosphatidate <=> 1,2-Diacyl-sn-glycerol. Phosphatidate + H2O <=> 1,2-Diacyl-sn-glycerol + Orthophosphate (R02239, EC 3.1.3.4). Catalysed by phospholipid phosphatase: wun (105622438), 105627362; phosphatidate phosphatase LPIN: Lpin (105622436).
4) 1,2-Diacyl-sn-glycerol <=> Triacylglycerol. Triacylglycerol + CoA <=> 1,2-Diacyl-sn-glycerol + Acyl-CoA (R02251, EC 2.3.1.20). Catalysed by diacylglycerol O-acyltransferase 1: mdy (105618616).

## UDP-GlcNAc biosynthesis, eukaryotes, Fru-6P => UDP-GlcNAc (module M00892, complete in this genome)
1) D-Fructose 6-phosphate <=> D-Glucosamine 6-phosphate. L-Glutamine + D-Fructose 6-phosphate <=> L-Glutamate + D-Glucosamine 6-phosphate (R00768, EC 2.6.1.16). Catalysed by glutamine---fructose-6-phosphate transaminase (isomerizing): 105625270.
2) D-Glucosamine 6-phosphate <=> N-Acetyl-D-glucosamine 6-phosphate. Acetyl-CoA + D-Glucosamine 6-phosphate <=> CoA + N-Acetyl-D-glucosamine 6-phosphate (R02058, EC 2.3.1.4). Catalysed by glucosamine-phosphate N-acetyltransferase: Gnpnat (105621315).
3) N-Acetyl-D-glucosamine 6-phosphate <=> N-Acetyl-alpha-D-glucosamine 1-phosphate (R08193, EC 5.4.2.3). Catalysed by phosphoacetylglucosamine mutase: nst (105618246).
4) N-Acetyl-alpha-D-glucosamine 1-phosphate <=> UDP-N-acetyl-alpha-D-glucosamine. UTP + N-Acetyl-alpha-D-glucosamine 1-phosphate <=> Diphosphate + UDP-N-acetyl-alpha-D-glucosamine (R00416, EC 2.7.7.23). Catalysed by UDP-N-acetylglucosamine/UDP-N-acetylgalactosamine diphosphorylase: mmy (105618835).

## Proline metabolism (module M00972, complete in this genome)
1) L-Ornithine <=> L-Glutamate 5-semialdehyde. L-Ornithine + 2-Oxoglutarate <=> L-Glutamate 5-semialdehyde + L-Glutamate (R00667, EC 2.6.1.13). Catalysed by ornithine--oxo-acid transaminase: 105624340, 105624371.
2) L-Glutamate 5-semialdehyde <=> (S)-1-Pyrroline-5-carboxylate. L-Glutamate 5-semialdehyde <=> (S)-1-Pyrroline-5-carboxylate + H2O (R03314). Non-enzymatic.
3) (S)-1-Pyrroline-5-carboxylate <=> L-Proline. L-Proline + NAD+ <=> (S)-1-Pyrroline-5-carboxylate + NADH + H+ (R01248, EC 1.5.1.2). Catalysed by pyrroline-5-carboxylate reductase: P5cr-2 (105622526), P5cr (105623711). Alternatively: L-Proline + NADP+ <=> (S)-1-Pyrroline-5-carboxylate + NADPH + H+ (R01251, EC 1.5.1.2). Catalysed by pyrroline-5-carboxylate reductase: P5cr-2, P5cr.
4) L-Proline <=> (S)-1-Pyrroline-5-carboxylate. L-Proline + Quinone <=> (S)-1-Pyrroline-5-carboxylate + Hydroquinone (R01253, EC 1.5.5.2). Catalysed by proline dehydrogenase: slgA (105618923).

## GPI-anchor remodeling (module M00983, complete in this genome)
1) C22970 <=> C22971. C22970 + H2O <=> C22971 + Hexadecanoic acid (R13398, EC 3.-.-.-). Catalysed by GPI inositol-deacylase: PGAP1 (105624196).
2) C22971 <=> C22963. C22971 + H2O <=> C22963 + Ethanolamine phosphate (R13399, EC 3.1.-.-). Catalysed by ethanolamine phosphate phosphodiesterase: Mppe (105617670), PGAP5 (105621786).
3) C22963 <=> C22964. C22963 + H2O <=> C22964 + Unsaturated fatty acid (R13394, EC 3.1.1.-). Catalysed by post-GPI attachment to proteins factor 3: PGAP3 (105624620).
4) C22964 <=> C22965. C22964 + Stearoyl-CoA <=> C22965 + CoA (R13396, EC 2.3.1.-). Catalysed by post-GPI attachment to proteins factor 2: 105625975, 105627249.

## Serine biosynthesis, glycerate-3P => serine (module M00020, complete in this genome)
1) 3-Phospho-D-glycerate <=> 3-Phosphonooxypyruvate. 3-Phospho-D-glycerate + NAD+ <=> 3-Phosphonooxypyruvate + NADH + H+ (R01513, EC 1.1.1.95). Catalysed by D-3-phosphoglycerate dehydrogenase / 2-oxoglutarate reductase: 105621257.
2) 3-Phosphonooxypyruvate <=> O-Phospho-L-serine. O-Phospho-L-serine + 2-Oxoglutarate <=> 3-Phosphonooxypyruvate + L-Glutamate (R04173, EC 2.6.1.52). Catalysed by phosphoserine aminotransferase: 105627669.
3) O-Phospho-L-serine <=> L-Serine. O-Phospho-L-serine + H2O <=> L-Serine + Orthophosphate (R00582, EC 3.1.3.3). Catalysed by phosphoserine phosphatase: aay (105623891).

## GABA (gamma-Aminobutyrate) shunt (module M00027, complete in this genome)
1) L-Glutamate <=> 4-Aminobutanoate. L-Glutamate <=> 4-Aminobutanoate + CO2 (R00261, EC 4.1.1.15). Catalysed by glutamate decarboxylase: Gad1 (105618472).
2) 4-Aminobutanoate <=> Succinate semialdehyde. 4-Aminobutanoate + 2-Oxoglutarate <=> Succinate semialdehyde + L-Glutamate (R01648, EC 2.6.1.19). Catalysed by 4-aminobutyrate aminotransferase / (S)-3-amino-2-methylpropionate transaminase: Gabat (105619223).
3) Succinate semialdehyde <=> Succinate. Succinate semialdehyde + NAD+ + H2O <=> Succinate + NADH + H+ (R00713, EC 1.2.1.24). Catalysed by succinate-semialdehyde dehydrogenase: Ssadh (105620176).

## C10-C20 isoprenoid biosynthesis, non-plant eukaryotes (module M00367, complete in this genome)
1) Dimethylallyl diphosphate + Isopentenyl diphosphate <=> Geranyl diphosphate. Dimethylallyl diphosphate + Isopentenyl diphosphate <=> Diphosphate + Geranyl diphosphate (R01658, EC 2.5.1.1). Catalysed by farnesyl diphosphate synthase: 105621446, 105623490, 105623501; geranylgeranyl diphosphate synthase, type III: 105618982, 105618983, 105619157, 105619158.
2) Geranyl diphosphate + Isopentenyl diphosphate <=> trans,trans-Farnesyl diphosphate. Geranyl diphosphate + Isopentenyl diphosphate <=> Diphosphate + trans,trans-Farnesyl diphosphate (R02003, EC 2.5.1.10). Catalysed by farnesyl diphosphate synthase: 105621446, 105623490, 105623501; geranylgeranyl diphosphate synthase, type III: 105618982, 105618983, 105619157, 105619158.
3) trans,trans-Farnesyl diphosphate + Isopentenyl diphosphate <=> Geranylgeranyl diphosphate. trans,trans-Farnesyl diphosphate + Isopentenyl diphosphate <=> Diphosphate + Geranylgeranyl diphosphate (R02061, EC 2.5.1.29). Catalysed by geranylgeranyl diphosphate synthase, type III: 105618982, 105618983, 105619157, 105619158.

## Inositol phosphate metabolism, Ins(1,3,4)P3 => phytate (module M00132, complete in this genome)
1) 1D-myo-Inositol 1,3,4-trisphosphate <=> 1D-myo-Inositol 1,3,4,6-tetrakisphosphate. ATP + 1D-myo-Inositol 1,3,4-trisphosphate <=> ADP + 1D-myo-Inositol 1,3,4,6-tetrakisphosphate (R03429, EC 2.7.1.159). Catalysed by inositol-1,3,4-trisphosphate 5/6-kinase / inositol-tetrakisphosphate 1-kinase: 105618310.
2) 1D-myo-Inositol 1,3,4,6-tetrakisphosphate <=> 1D-myo-Inositol 1,3,4,5,6-pentakisphosphate. ATP + 1D-myo-Inositol 1,3,4,6-tetrakisphosphate <=> ADP + 1D-myo-Inositol 1,3,4,5,6-pentakisphosphate (R03478, EC 2.7.1.140). Catalysed by inositol-polyphosphate multikinase: 105621350.
3) 1D-myo-Inositol 1,3,4,5,6-pentakisphosphate <=> Phytic acid. Phytic acid + ADP <=> 1D-myo-Inositol 1,3,4,5,6-pentakisphosphate + ATP (R05202, EC 2.7.1.158). Catalysed by inositol-pentakisphosphate 2-kinase: Ipk1 (105623178).

## Glycosaminoglycan biosynthesis, heparan sulfate backbone (module M00059, complete in this genome)
1) (Gal)2 (GlcA)1 (Xyl)1 (Ser)1 <=> (Gal)2 (GlcA)1 (GlcNAc)1 (Xyl)1 (Ser)1. UDP-N-acetyl-D-glucosamine + G00157 <=> UDP + G00162 (R05930, EC 2.4.1.223). Catalysed by alpha-1,4-N-acetylglucosaminyltransferase EXTL3: botv (105620069).
2) (Gal)2 (GlcA)1 (GlcNAc)1 (Xyl)1 (Ser)1 <=> (Gal)2 (GlcA)2 (GlcNAc)1 (Xyl)1 (Ser)1. UDP-D-glucuronate + G00162 <=> UDP + G00163 (R05935, EC 2.4.1.225). Catalysed by glucuronyl/N-acetylglucosaminyl transferase EXT1: ttv (105619491); glucuronyl/N-acetylglucosaminyl transferase EXT2: sotv (105627211).
3) (Gal)2 (GlcA)2 (GlcNAc)1 (Xyl)1 (Ser)1 <=> (Gal)2 (GlcA)2 (GlcNAc)2 (Xyl)1 (Ser)1. UDP-N-acetyl-D-glucosamine + G00163 <=> UDP + G00164 (R05936, EC 2.4.1.224). Catalysed by alpha-1,4-N-acetylglucosaminyltransferase EXTL3: botv.

## Proline biosynthesis, glutamate => proline (module M00015, complete in this genome)
1) L-Glutamate <=> L-Glutamyl 5-phosphate. ATP + L-Glutamate <=> ADP + L-Glutamyl 5-phosphate (R00239, EC 2.7.2.11). Catalysed by delta-1-pyrroline-5-carboxylate synthetase: P5CS (105618901).
2) L-Glutamyl 5-phosphate <=> L-Glutamate 5-semialdehyde. L-Glutamate 5-semialdehyde + Orthophosphate + NADP+ <=> L-Glutamyl 5-phosphate + NADPH + H+ (R03313, EC 1.2.1.41). Catalysed by delta-1-pyrroline-5-carboxylate synthetase: P5CS.
3) L-Glutamate 5-semialdehyde <=> (S)-1-Pyrroline-5-carboxylate. L-Glutamate 5-semialdehyde <=> (S)-1-Pyrroline-5-carboxylate + H2O (R03314). Non-enzymatic.
4) (S)-1-Pyrroline-5-carboxylate <=> L-Proline. Reaction R01251 (P5cr-2, P5cr), as in step 3 of module M00972.

## Acylglycerol degradation (module M00098, complete in this genome)
1) Triacylglycerol <=> 1,2-Diacyl-sn-glycerol. Triacylglycerol + H2O <=> 1,2-Diacyl-sn-glycerol + Fatty acid (R02250, EC 3.1.1.3). Catalysed by pancreatic triacylglycerol lipase: 105617498, 105619081, 105620072, 105620148, 105621902, 105622570, 105625918; patatin-like phospholipase domain-containing protein 2: bmm (105619246).
2) 1,2-Diacyl-sn-glycerol <=> 1-Acylglycerol. 1,2-Diacyl-sn-glycerol + H2O <=> 1-Acylglycerol + Fatty acid (R02687, EC 3.1.1.3). Catalysed by pancreatic triacylglycerol lipase: 105617498, 105619081, 105620072, 105620148, 105621902, 105622570, 105625918; patatin-like phospholipase domain-containing protein 2: bmm.
3) 1-Acylglycerol <=> Glycerol. 1-Acylglycerol + H2O <=> Glycerol + Fatty acid (R01351, EC 3.1.1.23). Catalysed by abhydrolase domain-containing protein 16A: 105618629.

## UDP-Glc biosynthesis, Glc => UDP-Glc (module M00549, complete in this genome)
1) alpha-D-Glucose <=> alpha-D-Glucose 6-phosphate. Reaction R01786 (105625938, Hex-A), as in step 1 of module M00001.
2) alpha-D-Glucose 6-phosphate <=> D-Glucose 1-phosphate. D-Glucose 1-phosphate <=> alpha-D-Glucose 6-phosphate (R00959, EC 5.4.2.2). Catalysed by phosphoglucomutase: Pgm1 (105626242); phosphoglucomutase / phosphopentomutase: Pgm2a (105617232).
3) D-Glucose 1-phosphate <=> UDP-glucose. UTP + D-Glucose 1-phosphate <=> Diphosphate + UDP-glucose (R00289, EC 2.7.7.9). Catalysed by UTP--glucose-1-phosphate uridylyltransferase: UGP (105619681).

## Betaine biosynthesis, choline => betaine (module M00555, complete in this genome)
1) Choline <=> Betaine aldehyde. Choline + Acceptor <=> Betaine aldehyde + Reduced acceptor (R01025, EC 1.1.99.1). Catalysed by choline dehydrogenase: ninaG (105625568).
2) Betaine aldehyde <=> Betaine. Betaine aldehyde + NAD+ + H2O <=> Betaine + NADH + 2 H+ (R02565, EC 1.2.1.8). Catalysed by aldehyde dehydrogenase family 7 member A1: Aldh7A1 (105619807). Alternatively: Betaine aldehyde + NADP+ + H2O <=> Betaine + NADPH + 2 H+ (R02566, EC 1.2.1.8). Catalysed by aldehyde dehydrogenase family 7 member A1: Aldh7A1.

## Phosphatidylcholine (PC) biosynthesis, choline => PC (module M00090, complete in this genome)
1) Choline <=> Choline phosphate. ATP + Choline <=> ADP + Choline phosphate (R01021, EC 2.7.1.32). Catalysed by choline/ethanolamine kinase: 105622204.
2) Choline phosphate <=> CDP-choline. CTP + Choline phosphate <=> Diphosphate + CDP-choline (R01890, EC 2.7.7.15). Catalysed by choline-phosphate cytidylyltransferase: 105618381.
3) CDP-choline <=> Phosphatidylcholine. CDP-choline + 1,2-Diacyl-sn-glycerol <=> CMP + Phosphatidylcholine (R01321, EC 2.7.8.2). Catalysed by choline/ethanolamine phosphotransferase: bbc (105618031).

## Phosphatidylethanolamine (PE) biosynthesis, ethanolamine => PE (module M00092, complete in this genome)
1) Ethanolamine <=> Ethanolamine phosphate. ATP + Ethanolamine <=> ADP + Ethanolamine phosphate (R01468, EC 2.7.1.82). Catalysed by ethanolamine kinase: eas (105618913); choline/ethanolamine kinase: 105622204.
2) Ethanolamine phosphate <=> CDP-ethanolamine. CTP + Ethanolamine phosphate <=> Diphosphate + CDP-ethanolamine (R02038, EC 2.7.7.14). Catalysed by ethanolamine-phosphate cytidylyltransferase: Pect (105626933).
3) CDP-ethanolamine <=> Phosphatidylethanolamine. CDP-ethanolamine + 1,2-Diacyl-sn-glycerol <=> CMP + Phosphatidylethanolamine (R02057, EC 2.7.8.1). Catalysed by ethanolaminephosphotransferase: 105618976; choline/ethanolamine phosphotransferase: bbc.

## Glycogen biosynthesis, glucose-1P => glycogen/starch (module M00854, complete in this genome)
1) D-Glucose 1-phosphate <=> UDP-glucose. Reaction R00289 (UGP), as in step 3 of module M00549.
2) UDP-glucose <=> Amylose. UDP-glucose + Amylose <=> UDP + Amylose (R00292, EC 2.4.1.11). Catalysed by glycogen synthase: GlyS (105620164); glycogenin: Gyg (105622442).
3) From the substrate of step 1: D-Glucose 1-phosphate <=> ADP-glucose. Reaction R00948. No gene is listed for this step.
4) ADP-glucose <=> Amylose. Reaction R02421. No gene is listed for this step.
5) Amylose <=> Starch (R02110, EC 2.4.1.18). Catalysed by 1,4-alpha-glucan branching enzyme: AGBE (105623232).

## Lipoic acid biosynthesis, animals and bacteria, octanoyl-ACP => dihydrolipoyl-H => dihydrolipoyl-E2 (module M00883, complete in this genome)
1) Octanoyl-[acp] <=> [Glycine cleavage system H]-N6-octanoyl-L-lysine. Octanoyl-[acp] + Glycine cleavage system H <=> [Glycine cleavage system H]-N6-octanoyl-L-lysine + Acyl-carrier protein (R12428, EC 2.3.1.181). Catalysed by lipoyl(octanoyl) transferase 2: Lipt2 (105625679).
2) [Glycine cleavage system H]-N6-octanoyl-L-lysine <=> Dihydrolipoylprotein. [Glycine cleavage system H]-N6-octanoyl-L-lysine + [Fe-S] cluster scaffold protein carrying a [4Fe-4S]2+ cluster + 2 S-Adenosyl-L-methionine + 2 Reduced [2Fe-2S] ferredoxin + 8 H+ <=> Dihydrolipoylprotein + [Fe-S] cluster scaffold protein + 2 Hydrogen sulfide + 4 Fe2+ + 2 L-Methionine + 2 5'-Deoxyadenosine + 2 Oxidized [2Fe-2S] ferredoxin (R12424, EC 2.8.1.8). Catalysed by lipoyl synthase: Las (105625051).
3) Dihydrolipoylprotein <=> Enzyme N6-(dihydrolipoyl)lysine. Dihydrolipoylprotein + Lipoyl-carrier protein E2 <=> Glycine cleavage system H + Enzyme N6-(dihydrolipoyl)lysine (R12432, EC 2.3.1.204). Catalysed by lipoyltransferase 1: Lipt1 (105627840).

## GDP-Man biosynthesis, Man => GDP-Man (module M01015, complete in this genome)
1) D-Mannose <=> D-Mannose 6-phosphate. ATP + D-Mannose <=> ADP + D-Mannose 6-phosphate (R01326, EC 2.7.1.1). Catalysed by hexokinase: 105625938, Hex-A.
2) D-Mannose 6-phosphate <=> D-Mannose 1-phosphate (R01818, EC 5.4.2.8). Catalysed by phosphomannomutase: Pmm2 (105621829).
3) D-Mannose 1-phosphate <=> GDP-mannose. GTP + D-Mannose 1-phosphate <=> Diphosphate + GDP-mannose (R00885, EC 2.7.7.13). Catalysed by mannose-1-phosphate guanylyltransferase: Gmppb (105618840), Gmppa (105627298).

## Polyamine biosynthesis, arginine => ornithine => putrescine (module M00134, complete in this genome)
1) L-Arginine <=> L-Ornithine. L-Arginine + H2O <=> L-Ornithine + Urea (R00551, EC 3.5.3.1). Catalysed by arginase: arg (105623799).
2) L-Ornithine <=> Putrescine. L-Ornithine <=> Putrescine + CO2 (R00670, EC 4.1.1.17). Catalysed by ornithine decarboxylase: 105617264, 105625594, 105627040.

## Glutathione biosynthesis, glutamate => glutathione (module M00118, complete in this genome)
1) L-Glutamate <=> gamma-L-Glutamyl-L-cysteine. ATP + L-Glutamate + L-Cysteine <=> ADP + Orthophosphate + gamma-L-Glutamyl-L-cysteine (R00894, EC 6.3.2.2). Catalysed by glutamate---cysteine ligase catalytic subunit: Gclc (105622246); glutamate---cysteine ligase regulatory subunit: Gclm (105617259).
2) gamma-L-Glutamyl-L-cysteine <=> Glutathione. ATP + gamma-L-Glutamyl-L-cysteine + Glycine <=> ADP + Orthophosphate + Glutathione (R00497, EC 6.3.2.3). Catalysed by glutathione synthase: 105622962, 105625578.

## Sphingosine degradation (module M00100, complete in this genome)
1) Sphingosine <=> Sphingosine 1-phosphate. Sphingosine + ATP <=> Sphingosine 1-phosphate + ADP (R01926, EC 2.7.1.91). Catalysed by sphingosine kinase: Sk2 (105627044).
2) Sphingosine 1-phosphate <=> Ethanolamine phosphate. Sphingosine 1-phosphate <=> Ethanolamine phosphate + Hexadecenal (R06516, EC 4.1.2.27). Catalysed by sphinganine-1-phosphate aldolase: Sply (105626214).

## Glycogen degradation, glycogen => glucose-6P (module M00855, complete in this genome)
1) Starch <=> D-Glucose 1-phosphate. Starch + Orthophosphate <=> Amylose + D-Glucose 1-phosphate (R02111, EC 2.4.1.1). Catalysed by glycogen phosphorylase: Glyp (105624882); glycogen debranching enzyme: 105623566.
2) D-Glucose 1-phosphate <=> D-Glucose 6-phosphate (R08639, EC 5.4.2.2). Catalysed by phosphoglucomutase: Pgm1.

## GDP-L-Fuc biosynthesis, GDP-Man => GDP-L-Fuc (module M01016, complete in this genome)
1) GDP-mannose <=> GDP-4-dehydro-6-deoxy-D-mannose. GDP-mannose <=> GDP-4-dehydro-6-deoxy-D-mannose + H2O (R00888, EC 4.2.1.47). Catalysed by GDPmannose 4,6-dehydratase: Gmd (105626694).
2) GDP-4-dehydro-6-deoxy-D-mannose <=> GDP-L-fucose. GDP-L-fucose + NADP+ <=> GDP-4-dehydro-6-deoxy-D-mannose + NADPH + H+ (R05692, EC 1.1.1.271). Catalysed by GDP-L-fucose synthase: Gmer (105622746).

## Lysine degradation, lysine => saccharopine => acetoacetyl-CoA (module M00032, partly present)
1) L-Lysine <=> N6-(L-1,3-Dicarboxypropyl)-L-lysine. N6-(L-1,3-Dicarboxypropyl)-L-lysine + NADP+ + H2O <=> L-Lysine + 2-Oxoglutarate + NADPH + H+ (R00716, EC 1.5.1.8). Catalysed by alpha-aminoadipic semialdehyde synthase: LKRSDH (105617717).
2) N6-(L-1,3-Dicarboxypropyl)-L-lysine <=> L-2-Aminoadipate 6-semialdehyde. N6-(L-1,3-Dicarboxypropyl)-L-lysine + NAD+ + H2O <=> L-Glutamate + L-2-Aminoadipate 6-semialdehyde + NADH + H+ (R02313, EC 1.5.1.9). Catalysed by alpha-aminoadipic semialdehyde synthase: LKRSDH.
3) L-2-Aminoadipate 6-semialdehyde <=> L-2-Aminoadipate. L-2-Aminoadipate 6-semialdehyde + NAD+ + H2O <=> L-2-Aminoadipate + NADH + H+ (R03102, EC 1.2.1.31). Catalysed by aldehyde dehydrogenase family 7 member A1: Aldh7A1. Alternatively: L-2-Aminoadipate 6-semialdehyde + NADP+ + H2O <=> L-2-Aminoadipate + NADPH + H+ (R03103, EC 1.2.1.31). Catalysed by aldehyde dehydrogenase family 7 member A1: Aldh7A1.
4) L-2-Aminoadipate <=> 2-Oxoadipate. L-2-Aminoadipate + 2-Oxoglutarate <=> 2-Oxoadipate + L-Glutamate (R01939, EC 2.6.1.39). Catalysed by kynurenine/2-aminoadipate aminotransferase: 105626664.
5) 2-Oxoadipate + Enzyme N6-(lipoyl)lysine => [Dihydrolipoyllysine-residue succinyltransferase] S-glutaryldihydrolipoyllysine. 2-Oxoadipate + Enzyme N6-(lipoyl)lysine <=> [Dihydrolipoyllysine-residue succinyltransferase] S-glutaryldihydrolipoyllysine + CO2 (R01940, EC 1.2.4.-). Catalysed by 2-oxoadipate dehydrogenase E1 component: 105621467. Alternatively: 2-Oxoadipate + Thiamin diphosphate <=> 4-Carboxy-1-hydroxybutyryl-ThPP + CO2 (R13166, EC 1.2.4.-). Catalysed by 2-oxoadipate dehydrogenase E1 component: 105621467. Then: 4-Carboxy-1-hydroxybutyryl-ThPP + Enzyme N6-(lipoyl)lysine <=> [Dihydrolipoyllysine-residue succinyltransferase] S-glutaryldihydrolipoyllysine + Thiamin diphosphate (R13167, EC 1.2.4.-). Catalysed by 2-oxoadipate dehydrogenase E1 component: 105621467.
6) [Dihydrolipoyllysine-residue succinyltransferase] S-glutaryldihydrolipoyllysine => Glutaryl-CoA. Glutaryl-CoA + Enzyme N6-(dihydrolipoyl)lysine <=> CoA + [Dihydrolipoyllysine-residue succinyltransferase] S-glutaryldihydrolipoyllysine (R02571, EC 2.3.1.61). Catalysed by 2-oxoglutarate dehydrogenase E2 component (dihydrolipoamide succinyltransferase): 105625119.
  Alternative to steps 5-6: 2-Oxoadipate <=> Glutaryl-CoA. 2-Oxoadipate + CoA + NAD+ <=> Glutaryl-CoA + CO2 + NADH + H+ (R01933, EC 1.2.1.-). Catalysed by dihydrolipoyl dehydrogenase: 105622182; 2-oxoglutarate dehydrogenase E2 component (dihydrolipoamide succinyltransferase): 105625119; 2-oxoadipate dehydrogenase E1 component: 105621467.
